One subsystem of 160490.10 (emmamglass/PATHGENN), a genome-scale metabolic model of Streptococcus pyogenes M1 GAS: 3 reactions and 4 genes.
The model file names no subsystems; reactions are grouped by the subsystem or pathway that their identifiers have in BiGG, VMH, KEGG or MetaCyc, so a group may be only a fragment of its pathway.
Identifiers like spy:SPy_0345 are KEGG genes, often of other species, which seem to stand in for this genome's matching genes.

reaction | equation | compartment | EC | gene rule | PMID
UDP-N-acetylmuramate:L-alanine ligase (ADP-forming) | ATP + L-Alanine + UDP-MurNAc => ADP + Phosphate + H+ + UDP-N-acetylmuramoyl-L-alanine | cytosol | 6.3.2.8 | spy:SPy_0345 or metz:METMT2_0819 | -
UDP-N-acetylmuramoyl-L-alanine:D-glutamate ligase(ADP-forming) | UDP-N-acetylmuramoyl-L-alanine + D-Glutamate + ATP => UDP-N-acetylmuramoyl-L-alanyl-D-glutamate + ADP + Phosphate + H+ | cytosol | 6.3.2.9 | spy:SPy_1525 | -
Glutamate Racemase | L-Glutamate <=> D-Glutamate | cytosol | 5.1.1.3 | spy:SPy_0361 | -

Genes: spy:SPy_1525, spy:SPy_0345, metz:METMT2_0819, spy:SPy_0361

Subsystem: D-Glutamine and D-glutamate metabolism